A KEGG organism pathway
Organism: Escherichia coli clone D i2 (Prokaryotes > Bacteria > Enterobacteria > Escherichia)
The steps and any description are KEGG's general ones. This genome's genes are matched to them by orthology.

## Reactions
- trans-3-Chloro-2-propene-1-ol => trans-3-Chloroallyl aldehyde. trans-3-Chloro-2-propene-1-ol + NAD+ <=> trans-3-Chloroallyl aldehyde + NADH + H+ (R05233, EC 1.1.1.1). Catalysed by S-(hydroxymethyl)glutathione dehydrogenase / alcohol dehydrogenase: adhC (i02_0447); acetaldehyde dehydrogenase / alcohol dehydrogenase: adhE (i02_1537); alcohol dehydrogenase, propanol-preferring: adhP (i02_1734); alcohol dehydrogenase: yiaY (i02_4075).
- cis-3-Chloro-2-propene-1-ol => cis-3-Chloroallyl aldehyde. cis-3-Chloro-2-propene-1-ol + NAD+ <=> cis-3-Chloroallyl aldehyde + NADH + H+ (R05234, EC 1.1.1.1). Catalysed by S-(hydroxymethyl)glutathione dehydrogenase / alcohol dehydrogenase: adhC; acetaldehyde dehydrogenase / alcohol dehydrogenase: adhE; alcohol dehydrogenase, propanol-preferring: adhP; alcohol dehydrogenase: yiaY.

Name of this pathway: Chloroalkane and chloroalkene degradation - Escherichia coli clone D i2
KEGG pathway eld00625
Class: Metabolism > Xenobiotics biodegradation and metabolism
